One subsystem of AGORA 1.03 Eubacterium biforme DSM 3989, a genome-scale metabolic model of Eubacterium biforme DSM 3989: 8 reactions and 5 genes.

reaction | equation | compartment | EC | gene rule | PMID
(S)-2-methylbutanoyl-CoA:oxygen 2,3-oxidoreductase | 2 2-methylbutanoyl-CoA(4-) + O2 → 2 2-methylcrotonoyl-CoA(4-) + 2 H2O | cytosol | 1.3.99.2 | 518637.5.peg.1238 | -
acyl-CoA dehydrogenase (Isobutiryl-CoA) | 2 isobutyryl-CoA(4-) + O2 → 2 2-Methylprop-2-enoyl-CoA + 2 H2O | cytosol | 1.3.99.2 | 518637.5.peg.1238 | -
3 hydroxyisobutyrate dehydrogenase | 3-hydroxy-2-methylpropanoate + NAD+ → 2-methyl-3-oxopropanoate + H+ + NADH | cytosol | - | 518637.5.peg.1241 | -
Isoleucine Transaminase | 2-Oxoglutarate + L-isoleucine ⇌ 3-methyl-2-oxopentanoate + L-glutamate(1-) | cytosol | 2.6.1.42 | 518637.5.peg.163 | -
Leucine Transaminase | 2-Oxoglutarate + L-leucine ⇌ 4-methyl-2-oxopentanoate + L-glutamate(1-) | cytosol | 2.6.1.42, 2.6.1.6, 2.6.1.67 | 518637.5.peg.163 | -
Valine Transaminase | 2-Oxoglutarate + L-valine ⇌ 3-methyl-2-oxobutanoate + L-glutamate(1-) | cytosol | 2.6.1.42, 2.6.1.6 | 518637.5.peg.163 | -
2-Methylacetyl-CoA thiolase | 2-methylacetoacetyl-CoA(4-) + CoA → Acetyl-CoA + Propanoyl-CoA | cytosol | 2.3.1.16, 2.3.1.9 | 518637.5.peg.1236 and 518637.5.peg.1237 | -
2-Oxo-4-methyl-3-carboxypentanoate decarboxylation | 3-Carboxy-4-methyl-2-oxopentanoate + H+ → 4-methyl-2-oxopentanoate + CO2 | cytosol | 1.1.1.85 | - | -

Subsystem: Valine, leucine, and isoleucine metabolism